L-histidine degradation I in an organism or community that the file does not name
Subsystem of GCA_001729785.1 (dienerlab/2026_strain_course), a genome-scale metabolic model of an organism or community that the file does not name. It holds 4 reactions and 4 genes.

reaction | equation | compartment | EC | gene rule | PMID
rxn00867_c0: L-histidine ammonia-lyase (urocanate-forming) | L-Histidine => NH3 + Urocanate | cytosol | 4.3.1.3 | CP017183_1_1275 or CP017183_1_1279 | -
rxn02085_c0: 4,5-Dihydro-4-oxo-5-imidazolepropanoate hydro-lyase | H2O + Urocanate => H+ + 4-Imidazolone-5-propanoate | cytosol | 4.2.1.49 | CP017183_1_1278 | -
rxn01642_c0: 4-imidazolone-5-propanoate amidohydrolase | H2O + H+ + 4-Imidazolone-5-propanoate => N-Formimino-L-glutamate | cytosol | 3.5.2.7 | CP017183_1_1275 | -
rxn01639_c0: N-Formimino-L-glutamate formiminohydrolase | H2O + N-Formimino-L-glutamate => L-Glutamate + Formamide | cytosol | 3.5.3.8 | CP017183_1_1276 | -